Path2Models BMID000000141601: Carotenoid biosynthesis
Organism: Fluviicola taffensis (strain DSM 16823 / RW262 / RW262)
19 reactions and 9 genes.
The model assigns no subsystems; reactions are grouped by the KEGG pathway of their KEGG reaction, so a group may be only a fragment of its pathway. Arrows are two-way because the pipeline did not curate directions.

- H2O + lutein + NAD(+) <-> H(+) + NADH(2-) + alpha-cryptoxanthin + dioxygen in the intracellular. alpha-cryptoxanthin,NADH:oxygen 3-oxidoreductase (EC 1.14.13.129), encoded by Fluta_0905. KEGG R07851.
- H2O + 3'-hydroxyechinenone + NAD(+) <-> H(+) + NADH(2-) + echinenone + dioxygen in the intracellular. echinenone,NADH:oxygen 3'-oxidoreductase (EC 1.14.13.129), encoded by Fluta_0905. KEGG R07561.
- H2O + 3-hydroxyechinenone + NAD(+) <-> H(+) + NADH(2-) + echinenone + dioxygen in the intracellular. echinenone,NADH:oxygen 3-oxidoreductase (EC 1.14.13.129), encoded by Fluta_0905. KEGG R07562.
- H2O + adonirubin + NAD(+) <-> H(+) + NADH(2-) + canthaxanthin + dioxygen in the intracellular. canthaxanthin,NADH:oxygen 3-oxidoreductase (EC 1.14.13.129), encoded by Fluta_0905. KEGG R07568.
- H2O + astaxanthin + NAD(+) <-> H(+) + NADH(2-) + adonirubin + dioxygen in the intracellular. phoenicoxanthin,NADH:oxygen 3'-oxidoreductase (EC 1.14.13.129), encoded by Fluta_0905. KEGG R07572.
- H2O + adonixanthin + NAD(+) <-> H(+) + NADH(2-) + 3'-hydroxyechinenone + dioxygen in the intracellular. 3'-hydroxyechinenone,NADH:oxygen 3-oxidoreductase (EC 1.14.13.129), encoded by Fluta_0905. KEGG R07569.
- H2O + adonixanthin + NAD(+) <-> H(+) + NADH(2-) + dioxygen + 3-hydroxyechinenone in the intracellular. 3-hydroxyechinenone,NADH:oxygen 3'-oxidoreductase (EC 1.14.13.129), encoded by Fluta_0905. KEGG R07570.
- H2O + zeaxanthin + NAD(+) <-> H(+) + NADH(2-) + beta-cryptoxanthin + dioxygen in the intracellular. beta-cryptoxanthin,NADH:oxygen 3'-oxidoreductase (EC 1.14.13.129), encoded by Fluta_0905. KEGG R07559.
- beta-cryptoxanthin + H2O + NAD(+) <-> H(+) + NADH(2-) + dioxygen + all-trans-beta-carotene in the intracellular. beta-carotene,NADH:oxygen 3-oxidoreductase (EC 1.14.13.129), encoded by Fluta_0905. KEGG R07558.
- H2O + NAD(+) + zeinoxanthin <-> H(+) + NADH(2-) + alpha-carotene + dioxygen in the intracellular. alpha-carotene,NADH:oxygen 3-oxidoreductase (EC 1.14.13.129), encoded by Fluta_0905. KEGG R07530.
- 2 H2O + lycopene + an oxidized electron acceptor <-> AH2 + dioxygen + neurosporene in the intracellular. Neurosporene, hydrogen-donor:oxygen oxidoreductase (EC 1.3.5.6, 1.3.99.26, 1.3.99.30, 1.3.99.31), encoded by Fluta_0934. KEGG R04800.
- 15-cis-phytoene + an oxidized electron acceptor <-> all-trans-phytofluene + AH2 in the intracellular. 15-cis-phytoene:acceptor oxidoreductase (EC 1.3.99.-, 1.3.99.28, 1.3.99.29, 1.3.99.30, 1.3.99.31), encoded by Fluta_0934 or MetaCyc_GHMH_98_MONOMER or MetaCyc_GHMH_951_MONOMER. KEGG R09692.
- all-trans-zeta-carotene + AH2 <-> all-trans-phytofluene + an oxidized electron acceptor in the intracellular. 15-cis-phytoene:acceptor oxidoreductase (EC 1.3.5.5, 1.3.99.-, 1.3.99.28, 1.3.99.29, 1.3.99.30, 1.3.99.31), encoded by Fluta_0934. KEGG R04787.
- 2 H2O + an oxidized electron acceptor + neurosporene <-> all-trans-zeta-carotene + AH2 + dioxygen in the intracellular. zeta-Carotene, hydrogen-donor:oxygen oxidoreductase (EC 1.3.5.6, 1.3.99.26, 1.3.99.28, 1.3.99.30, 1.3.99.31), encoded by Fluta_0934. KEGG R04798.
- lycopene <-> 7,7',9,9'-tetra-cis-lycopene in the intracellular. 7,9,7',9'-tetracis-lycopene cis-trans-isomerase (EC 5.2.1.13), encoded by Fluta_1428 or Fluta_3528. KEGG R07512.
- 2 Farnesyl diphosphate <-> diphosphate(3-) + presqualene diphosphate in the intracellular. farnesyl-diphosphate:farnesyl-diphosphate farnesyltransferase (EC 2.5.1.-, 2.5.1.103, 2.5.1.21, 2.5.1.96), encoded by Fluta_3222 or MetaCyc_GHMH_952_MONOMER or MetaCyc_GHMH_3267_MONOMER. KEGG R00702.
- diphosphate(3-) + all-trans-phytoene <-> (1R,2R,3R)-prephytoene diphosphate in the intracellular. prephytoene diphosphate:geranylgeranyl-diphosphate geranylgeranyltransferase (EC 2.5.1.32, 2.5.1.99), encoded by MetaCyc_GHMH_952_MONOMER. KEGG R07270.
- 2 Geranylgeranyl diphosphate <-> diphosphate(3-) + (1R,2R,3R)-prephytoene diphosphate in the intracellular. Geranylgeranyl-diphosphate:geranylgeranyl-diphosphate geranylgeranyltransferase (EC 2.5.1.32, 2.5.1.99), no gene assigned. KEGG R02065.
- diphosphate(3-) + 15-cis-phytoene <-> (1R,2R,3R)-prephytoene diphosphate in the intracellular. prephytoene diphosphate:geranylgeranyl-diphosphate geranylgeranyltransferase (EC 2.5.1.32), no gene assigned. KEGG R04218.

Genes: Fluta_0905, Fluta_1428, Fluta_3528, Fluta_0934, MetaCyc_GHMH_98_MONOMER, MetaCyc_GHMH_951_MONOMER, Fluta_3222, MetaCyc_GHMH_952_MONOMER, MetaCyc_GHMH_3267_MONOMER